One subsystem of AGORA2 Staphylococcus aureus A6224, a genome-scale metabolic model of Staphylococcus aureus A6224, version 2.01: 7 reactions and 9 genes.

reaction | equation | compartment | EC | gene rule | PMID
Formate Dehydrogenase | Formate + Nicotinamide adenine dinucleotide -> Carbon dioxide + Nicotinamide adenine dinucleotide - reduced | cytosol | 1.2.1.2 | SAHG_RS17630 or SAHG_RS08930 or SAHG_RS17485 | -
Glycoaldehyde:CO2 ligase | Carbon dioxide + glycolaldehyde -> proton + 3-hydroxypyruvate | cytosol | 4.1.1.40 | - | -
glu-L[c]:ferredoxin oxidoreductase (transaminating) | Oxidized ferredoxin + 2 L-glutamate <-> 2-Oxoglutarate + Reduced ferredoxin + L-glutamine | cytosol | 1.4.7.1 | SAHG_RS18370 | -
Glyoxylate Oxidase | glyoxylate + Water + Nicotinamide adenine dinucleotide -> 2 proton + Nicotinamide adenine dinucleotide - reduced + oxalate(2-) | cytosol | - | SAHG_RS16785 or SAHG_RS06110 | -
Glycolate dehydrogenase (NAD) | glyoxylate + proton + Nicotinamide adenine dinucleotide - reduced -> glycolate + Nicotinamide adenine dinucleotide | cytosol | 1.1.1.26 | (SAHG_RS17605 or SAHG_RS16330) and (SAHG_RS16330 or SAHG_RS17605) | -
Glycolate Dehydrogenase (NADP) | glyoxylate + proton + Nicotinamide adenine dinucleotide phosphate - reduced -> glycolate + Nicotinamide adenine dinucleotide phosphate | cytosol | 1.1.1.79 | (SAHG_RS17605 or SAHG_RS16330) and (SAHG_RS17605 or SAHG_RS16330) | -
Phosphoglycolate Phosphatase | 2-phosphonatoglycolate(3-) + Water -> glycolate + hydrogenphosphate | cytosol | 3.1.3.18 | SAHG_RS17685 | -

Genes: SAHG_RS17630, SAHG_RS08930, SAHG_RS17485, SAHG_RS18370, SAHG_RS16785, SAHG_RS06110, SAHG_RS17605, SAHG_RS16330, SAHG_RS17685

Subsystem: Glyoxylate and dicarboxylate metabolism